model_1 (rafaefarrukh/BSc_Thesis): Transport
Organism: an organism or community that the file does not name
161 reactions and 197 genes.
The model file names no subsystems; reactions are grouped by the subsystem or pathway that their identifiers have in BiGG, VMH, KEGG or MetaCyc, so a group may be only a fragment of its pathway.

- 2 Hydroxymethyl phenol [extracellular space] + H+ [extracellular space] ⇌ 2 Hydroxymethyl phenol [cytosol] + H+ [cytosol]. 2  hydroxymethyl phenol transport inout via proton symport, no gene assigned.
- 2-Phosphoglycolate [extracellular space] + H+ [extracellular space] ⇌ 2-Phosphoglycolate [cytosol] + H+ [cytosol]. 2 Phosphoglycolate transport inout via proton symport, no gene assigned.
- 3 AMP [extracellular space] + H+ [extracellular space] → 3 AMP [cytosol] + H+ [cytosol]. 3  AMP transport inout via proton symport, no gene assigned.
- 3 CMP [extracellular space] + H+ [extracellular space] → 3 CMP [cytosol] + H+ [cytosol]. 3  CMP transport in via proton symport, no gene assigned.
- Guanosine 3 phosphate [extracellular space] ⇌ Guanosine 3 phosphate [cytosol]. 3GMP transport via diffusion (extracellular to cytoplasm), no gene assigned.
- 3 UMP [extracellular space] + H+ [extracellular space] → 3 UMP [cytosol] + H+ [cytosol]. 3  UMP transport in via proton symport, no gene assigned.
- 4-Hydroxy-benzyl alcohol [extracellular space] ⇌ 4-Hydroxy-benzyl alcohol [cytosol]. MNXR68734, no gene assigned.
- Trans 4 Hydroxy L proline [extracellular space] ⇌ Trans 4 Hydroxy L proline [cytosol]. Trans-4-Hydroxy-L-proline transport (transport mechanism unknown - evidence from biolog data), no gene assigned.
- L Arabinitol [extracellular space] ⇌ L Arabinitol [cytosol]. L arabinitol transport via passive diffusion, no gene assigned.
- N-Acetyl-D-glucosamine [extracellular space] + Phosphoenolpyruvate [cytosol] → N-Acetyl-D-glucosamine 6-phosphate [cytosol] + Pyruvate [cytosol]. N-Acetyl-D-glucosamine transport via PEP:Pyr PTS, encoded by BHNFPM_00675 or (BHNFPM_00675 and BHNFPM_01425) or (BHNFPM_01824 and BHNFPM_01825 and BHNFPM_00675 and BHNFPM_01425).
- D-Galactose [extracellular space] + Phosphoenolpyruvate [cytosol] ⇌ D-Galactose 6-phosphate [cytosol] + Pyruvate [cytosol]. Galactose transport via PTS, encoded by BHNFPM_01824 and BHNFPM_01825.
- Ala-Gln [extracellular space] + ATP [cytosol] + H2O [cytosol] → ADP [cytosol] + Ala-Gln [cytosol] + H+ [cytosol] + Phosphate [cytosol]. Dipeptide transport via ABC system ala-gln, encoded by BHNFPM_03285.
- L-alanylglycine [extracellular space] + ATP [cytosol] + H2O [cytosol] → ADP [cytosol] + L-alanylglycine [cytosol] + H+ [cytosol] + Phosphate [cytosol]. Dipeptide transport via ABC system ala-gly, encoded by BHNFPM_03285.
- Ala-His [extracellular space] + ATP [cytosol] + H2O [cytosol] → ADP [cytosol] + Ala-His [cytosol] + H+ [cytosol] + Phosphate [cytosol]. Dipeptide transport via ABC system ala-his, encoded by BHNFPM_03285.
- Ala-Leu [extracellular space] + ATP [cytosol] + H2O [cytosol] → ADP [cytosol] + Ala-Leu [cytosol] + H+ [cytosol] + Phosphate [cytosol]. Dipeptide transport via ABC system ala-leu, encoded by BHNFPM_03285.
- Ala-L-Thr-L [extracellular space] + ATP [cytosol] + H2O [cytosol] → ADP [cytosol] + Ala-L-Thr-L [cytosol] + H+ [cytosol] + Phosphate [cytosol]. Dipeptide transport via ABC system ala-thr, encoded by BHNFPM_03285.
- L-Alanine [extracellular space] + ATP [cytosol] + H2O [cytosol] → ADP [cytosol] + L-Alanine [cytosol] + H+ [cytosol] + Phosphate [cytosol]. L-alanine transport via ABC system, encoded by BHNFPM_02631 or BHNFPM_02821 or BHNFPM_02891 or BHNFPM_02892 or (BHNFPM_03138 and BHNFPM_03709).
- Arbutin [extracellular space] + Phosphoenolpyruvate [cytosol] → Arbutin 6-phosphate [cytosol] + Pyruvate [cytosol]. Arbutin transport via PEPPyr PTS, encoded by (BHNFPM_01824 and BHNFPM_01825) or (BHNFPM_01824 and BHNFPM_01825 and BHNFPM_04420).
- L-Arabinose [extracellular space] + ATP [cytosol] + H2O [cytosol] → ADP [cytosol] + L-Arabinose [cytosol] + H+ [cytosol] + Phosphate [cytosol]. L-arabinose transport via ABC system (EC 3.6.3.17), encoded by BHNFPM_03857 or (BHNFPM_03858 and BHNFPM_03857 and BHNFPM_03951).
- L-Arabinose [extracellular space] + H+ [extracellular space] → L-Arabinose [cytosol] + H+ [cytosol]. L-arabinose transport via proton symport, encoded by BHNFPM_03952.
- L-Aspartate [extracellular space] + ATP [cytosol] + H2O [cytosol] → ADP [cytosol] + L-Aspartate [cytosol] + H+ [cytosol] + Phosphate [cytosol]. L-aspartate transport via ABC system (EC 3.6.3.21), encoded by BHNFPM_02631 or BHNFPM_02821 or BHNFPM_03137 or BHNFPM_03138 or (BHNFPM_03709 and BHNFPM_04393).
- L-Aspartate [extracellular space] + H+ [extracellular space] → L-Aspartate [cytosol] + H+ [cytosol]. L aspartate reversible transport via proton symport, encoded by BHNFPM_01594.
- Beta-Alanine [extracellular space] + H+ [extracellular space] → Beta-Alanine [cytosol] + H+ [cytosol]. Beta Alanine transport in via proton symport, encoded by BHNFPM_02244.
- ATP [cytosol] + Biotin [extracellular space] + H2O [cytosol] → ADP [cytosol] + Biotin [cytosol] + H+ [cytosol] + Phosphate [cytosol]. Biotin ABC transporter, encoded by BHNFPM_00186 and BHNFPM_00187 and BHNFPM_00188 and BHNFPM_04384.
- ATP [cytosol] + Cadmium [cytosol] + H2O [cytosol] → ADP [cytosol] + Cadmium [extracellular space] + H+ [cytosol] + Phosphate [cytosol]. Cadmium transport out via ABC system (EC 3.6.3.3, 3.6.3.46), encoded by BHNFPM_00682 or BHNFPM_01197.
- Cadmium [cytosol] + H+ [extracellular space] + Potassium [extracellular space] → Cadmium [extracellular space] + H+ [cytosol] + Potassium [cytosol]. Cadminum transport out via antiport, encoded by BHNFPM_03641.
- Potassium [extracellular space] ⇌ Potassium [cytosol]. Potassium transport via uniport (facilitated diffusion), encoded by BHNFPM_03418.
- ATP [cytosol] + Cellobiose [extracellular space] + H2O [cytosol] → ADP [cytosol] + Cellobiose [cytosol] + H+ [cytosol] + Phosphate [cytosol]. Cellobiose transport via ATP transporter, encoded by BHNFPM_00387.
- ATP [cytosol] + Choline [extracellular space] + H2O [cytosol] → ADP [cytosol] + Choline [cytosol] + H+ [cytosol] + Phosphate [cytosol]. Choline transport via ABC system, encoded by BHNFPM_00536 or BHNFPM_01306 or BHNFPM_03617 or (BHNFPM_00536 and BHNFPM_03618).
- Chromate [cytosol] + H+ [extracellular space] → Chromate [extracellular space] + H+ [cytosol]. Chromate transport out via proton antiport, encoded by BHNFPM_03758 or BHNFPM_03759.
- ATP [cytosol] + L-Cysteine [extracellular space] + H2O [cytosol] → ADP [cytosol] + L-Cysteine [cytosol] + H+ [cytosol] + Phosphate [cytosol]. L-cysteine transport via ABC system (EC 3.6.3.21), encoded by BHNFPM_02631 or BHNFPM_02821 or BHNFPM_03138 or BHNFPM_03709.
- Cytidine [extracellular space] + H+ [extracellular space] → Cytidine [cytosol] + H+ [cytosol]. Cytidine transport in via proton symport, encoded by BHNFPM_01784.
- Chloride [extracellular space] ⇌ Chloride [cytosol]. Major Facilitator(MFS) TCDB:2.A.1.14.6, no gene assigned.
- ATP [cytosol] + Copper [cytosol] + H2O [cytosol] → ADP [cytosol] + Copper [extracellular space] + H+ [cytosol] + Phosphate [cytosol]. Copper export via ATPase (EC 3.6.3.4), encoded by BHNFPM_01209 or (BHNFPM_01209 and BHNFPM_01210).
- D-Alanine [extracellular space] + H+ [extracellular space] → D-Alanine [cytosol] + H+ [cytosol]. D-alanine transport via proton symport, encoded by BHNFPM_00491 or BHNFPM_00872 or BHNFPM_01371 or BHNFPM_02357 or BHNFPM_04405.
- Ala L asp L [extracellular space] + ATP [cytosol] + H2O [cytosol] → ADP [cytosol] + Ala L asp L [cytosol] + H+ [cytosol] + Phosphate [cytosol]. Dipeptide transport via ABC system  ala asp, encoded by BHNFPM_02289 or (BHNFPM_02290 and BHNFPM_02291 and BHNFPM_02292 and BHNFPM_03285).
- ATP [cytosol] + Gly glu L [extracellular space] + H2O [cytosol] → ADP [cytosol] + Gly glu L [cytosol] + H+ [cytosol] + Phosphate [cytosol]. Dipeptide transport via ABC system  gly glu, encoded by BHNFPM_02289 or (BHNFPM_02290 and BHNFPM_02291 and BHNFPM_02292 and BHNFPM_03285).
- ATP [cytosol] + H2O [cytosol] + Met L ala L C8H16N2O3S [extracellular space] → ADP [cytosol] + H+ [cytosol] + Met L ala L C8H16N2O3S [cytosol] + Phosphate [cytosol]. Dipeptide transport via ABC system  met ala, encoded by BHNFPM_02289 or (BHNFPM_02290 and BHNFPM_02291 and BHNFPM_02292 and BHNFPM_03285).
- ATP [cytosol] + Gly asp L [extracellular space] + H2O [cytosol] → ADP [cytosol] + Gly asp L [cytosol] + H+ [cytosol] + Phosphate [cytosol]. Dipeptide transport via ABC system  gly asp, encoded by BHNFPM_02289 or (BHNFPM_02290 and BHNFPM_02291 and BHNFPM_02292 and BHNFPM_03285).
- ATP [cytosol] + Gly pro L C7H12N2O3 [extracellular space] + H2O [cytosol] → ADP [cytosol] + Gly pro L C7H12N2O3 [cytosol] + H+ [cytosol] + Phosphate [cytosol]. Dipeptide transport via ABC system  gly pro L, encoded by BHNFPM_02289 or (BHNFPM_02290 and BHNFPM_02291 and BHNFPM_02292 and BHNFPM_03285).
- ATP [cytosol] + Cys Gly [extracellular space] + H2O [cytosol] → ADP [cytosol] + Cys Gly [cytosol] + H+ [cytosol] + Phosphate [cytosol]. Dipeptide transport via ABC system  cgly, encoded by BHNFPM_02289 or (BHNFPM_02290 and BHNFPM_02291 and BHNFPM_02292 and BHNFPM_03285).
- Ala L glu L [extracellular space] + ATP [cytosol] + H2O [cytosol] → ADP [cytosol] + Ala L glu L [cytosol] + H+ [cytosol] + Phosphate [cytosol]. Dipeptide transport via ABC system  ala glu, encoded by BHNFPM_02289 or (BHNFPM_02290 and BHNFPM_02291 and BHNFPM_02292 and BHNFPM_03285).
- ATP [cytosol] + Gly asn L [extracellular space] + H2O [cytosol] → ADP [cytosol] + Gly asn L [cytosol] + H+ [cytosol] + Phosphate [cytosol]. Dipeptide transport via ABC system  gly asn, encoded by BHNFPM_02289 or (BHNFPM_02290 and BHNFPM_02291 and BHNFPM_02292 and BHNFPM_03285).
- H+ [extracellular space] + D-Serine [extracellular space] → H+ [cytosol] + D-Serine [cytosol]. D-serine transport via proton symport, encoded by BHNFPM_00872 or BHNFPM_01371 or BHNFPM_04405.
- ATP [cytosol] + Fe2+ [extracellular space] + H2O [cytosol] → ADP [cytosol] + Fe2+ [cytosol] + H+ [cytosol] + Phosphate [cytosol]. Iron (II) transport via ABC system, encoded by BHNFPM_00654 or BHNFPM_01224 or BHNFPM_01444 or BHNFPM_04457.
- ATP [cytosol] + Iron (Fe3+) [extracellular space] + H2O [cytosol] → ADP [cytosol] + Iron (Fe3+) [cytosol] + H+ [cytosol] + Phosphate [cytosol]. Iron (III) transport via ABC system (EC 3.6.3.30), encoded by BHNFPM_00575 or BHNFPM_03709.
- Iron (Fe3+) [extracellular space] ⇌ Iron (Fe3+) [cytosol]. Ferric iron uptake, plasma membrane, encoded by BHNFPM_04406.
- ATP [cytosol] + 2 Citrate [extracellular space] + Iron (Fe3+) [extracellular space] + H2O [cytosol] → ADP [cytosol] + 2 Citrate [cytosol] + Iron (Fe3+) [cytosol] + H+ [cytosol] + Phosphate [cytosol]. Iron  III  dicitrate transport via ABC system, encoded by BHNFPM_03526 or (BHNFPM_03527 and BHNFPM_03528 and BHNFPM_03573).
- D-Fructose [extracellular space] + Phosphoenolpyruvate [cytosol] → D-Fructose 1-phosphate [cytosol] + Pyruvate [cytosol]. D-fructose transport via PEP:Pyr PTS, encoded by BHNFPM_00380 or BHNFPM_00382 or BHNFPM_01824 or (BHNFPM_00380 and BHNFPM_01825) or (BHNFPM_00382 and BHNFPM_03394) or (BHNFPM_00382 and BHNFPM_03394 and BHNFPM_01824).
- Galactitol [extracellular space] + Phosphoenolpyruvate [cytosol] → Galactitol 1-phosphate [cytosol] + Pyruvate [cytosol]. Galactitol transport via PEP:Pyr PTS, encoded by BHNFPM_01824 or (BHNFPM_01824 and BHNFPM_01825).
- ATP [cytosol] + D-Galactose [extracellular space] + H2O [cytosol] → ADP [cytosol] + D-Galactose [cytosol] + H+ [cytosol] + Phosphate [cytosol]. D-galactose transport via ABC system (EC 3.6.3.17), encoded by BHNFPM_04338.
- D-Glucosamine [extracellular space] + Phosphoenolpyruvate [cytosol] → D-Glucosamine 6-phosphate [cytosol] + Pyruvate [cytosol]. D-glucosamine transport via PEP:Pyr PTS, encoded by BHNFPM_00675 or BHNFPM_01341 or (BHNFPM_01824 and BHNFPM_01825) or (BHNFPM_04317 and BHNFPM_01824 and BHNFPM_01825).
- D Gluconate [extracellular space] + H+ [extracellular space] → D Gluconate [cytosol] + H+ [cytosol]. D gluconate transport via proton symport, no gene assigned.
- D-Gluconate [extracellular space] + H+ [extracellular space] → D-Gluconate [cytosol] + H+ [cytosol]. D-gluconate transport via proton symport, reversible, encoded by BHNFPM_03597 or BHNFPM_03946.
- ATP [cytosol] + D-Glucose [extracellular space] + H2O [cytosol] → ADP [cytosol] + D-Glucose [cytosol] + H+ [cytosol] + Phosphate [cytosol]. D-glucose transport via ABC system (EC 3.6.3.17), encoded by BHNFPM_03951 or (BHNFPM_03952 and BHNFPM_03953 and BHNFPM_04338).
- D-Glucose [extracellular space] + Phosphoenolpyruvate [cytosol] → D-Glucose 6-phosphate [cytosol] + Pyruvate [cytosol]. D-glucose transport via PEP:Pyr PTS, encoded by BHNFPM_00414 or BHNFPM_00675 or (BHNFPM_01824 and BHNFPM_00414 and BHNFPM_01825) or (BHNFPM_03325 and BHNFPM_00414 and BHNFPM_01825 and BHNFPM_04304) or (BHNFPM_03325 and BHNFPM_00414 and BHNFPM_01825 and BHNFPM_04317).
- ATP [cytosol] + L-Glutamine [extracellular space] + H2O [cytosol] → ADP [cytosol] + L-Glutamine [cytosol] + H+ [cytosol] + Phosphate [cytosol]. L-glutamine transport via ABC system (EC 3.6.3.21), encoded by BHNFPM_01602 or BHNFPM_01603 or BHNFPM_01604 or BHNFPM_02631 or BHNFPM_02821 or BHNFPM_03137 or (BHNFPM_03138 and BHNFPM_03573 and BHNFPM_03709).
- ATP [cytosol] + L-Glutamate [extracellular space] + H2O [cytosol] → ADP [cytosol] + L-Glutamate [cytosol] + H+ [cytosol] + Phosphate [cytosol]. L-glutamate transport via ABC system (EC 3.6.3.21), encoded by BHNFPM_02631 or BHNFPM_02821 or BHNFPM_03137 or BHNFPM_03138 or (BHNFPM_03709 and BHNFPM_04393).
- L-Glutamate [extracellular space] + H+ [extracellular space] → L-Glutamate [cytosol] + H+ [cytosol]. L glutamate transport via proton symport  reversible, encoded by BHNFPM_03894.
- L-Glutamate [extracellular space] + Sodium [extracellular space] → L-Glutamate [cytosol] + Sodium [cytosol]. Na+/glutamate symport, encoded by BHNFPM_03894.
- ATP [cytosol] + Glycine betaine [extracellular space] + H2O [cytosol] → ADP [cytosol] + Glycine betaine [cytosol] + H+ [cytosol] + Phosphate [cytosol]. Glycine betaine transport via ABC system, encoded by BHNFPM_00248 or BHNFPM_00249 or (BHNFPM_00250 and BHNFPM_00536) or (BHNFPM_01306 and BHNFPM_03617 and BHNFPM_03618).
- Glycine betaine [extracellular space] + H+ [extracellular space] → Glycine betaine [cytosol] + H+ [cytosol]. Glycine betaine transport via proton symport, reversible, encoded by BHNFPM_02337.
- ATP [cytosol] + Gly-Cys [extracellular space] + H2O [cytosol] → ADP [cytosol] + Gly-Cys [cytosol] + Phosphate [cytosol]. Gly-Cys ABC transporters, encoded by BHNFPM_03285.
- ATP [cytosol] + Gly-Gln [extracellular space] + H2O [cytosol] → ADP [cytosol] + Gly-Gln [cytosol] + H+ [cytosol] + Phosphate [cytosol]. Dipeptide transport via ABC system gly-gln, encoded by BHNFPM_03285.
- ATP [cytosol] + Glycine-glycine-glutamine tripeptide [extracellular space] + H2O [cytosol] → ADP [cytosol] + Glycine-glycine-glutamine tripeptide [cytosol] + H+ [cytosol] + Phosphate [cytosol]. Tripeptide transport, encoded by BHNFPM_03285.
- ATP [cytosol] + Gly-Leu [extracellular space] + H2O [cytosol] → ADP [cytosol] + Gly-Leu [cytosol] + Phosphate [cytosol]. Gly-Leu ABC transporters, encoded by BHNFPM_03285.
- ATP [cytosol] + Gly-Met [extracellular space] + H2O [cytosol] → ADP [cytosol] + Gly-Met [cytosol] + H+ [cytosol] + Phosphate [cytosol]. Dipeptide transport via ABC system gly-met, encoded by BHNFPM_03285.
- ATP [cytosol] + Gly-Phe [extracellular space] + H2O [cytosol] → ADP [cytosol] + Gly-Phe [cytosol] + Phosphate [cytosol]. Gly-Phe ABC transporters, encoded by BHNFPM_03285.
- ATP [cytosol] + Gly-Tyr [extracellular space] + H2O [cytosol] → ADP [cytosol] + Gly-Tyr [cytosol] + Phosphate [cytosol]. Gly-Try ABC transporters, encoded by BHNFPM_03285.
- ATP [cytosol] + Reduced glutathione [extracellular space] + H2O [cytosol] → ADP [cytosol] + Reduced glutathione [cytosol] + H+ [cytosol] + Phosphate [cytosol]. Glutathione transport, encoded by BHNFPM_00387 or (BHNFPM_03137 and BHNFPM_03568) or (BHNFPM_03569 and BHNFPM_03570) or (BHNFPM_03569 and BHNFPM_03966 and BHNFPM_03570) or (BHNFPM_03569 and BHNFPM_03968 and BHNFPM_03570) or (BHNFPM_03569 and BHNFPM_03970 and BHNFPM_03570) or (BHNFPM_03569 and BHNFPM_03966 and BHNFPM_03968 and BHNFPM_03570) or (BHNFPM_03569 and BHNFPM_03966 and BHNFPM_03970 and BHNFPM_03570).
- Hydrogen sulfide [cytosol] ⇌ Hydrogen sulfide [extracellular space]. H2s transport (diffusion), spontaneous (no gene).
- ATP [cytosol] + H2O [cytosol] + Hexanesulfonate [extracellular space] → ADP [cytosol] + H+ [cytosol] + Hexanesulfonate [cytosol] + Phosphate [cytosol]. Hexanesulfonate transport via ABC system, encoded by BHNFPM_03336.
- Mercury charged 2 [extracellular space] ⇌ Mercury charged 2 [cytosol]. Mercury transport, encoded by BHNFPM_01210.
- ATP [cytosol] + H2O [cytosol] + L-Histidine [extracellular space] → ADP [cytosol] + H+ [cytosol] + L-Histidine [cytosol] + Phosphate [cytosol]. L-histidine transport via ABC system (EC 3.6.3.21), encoded by BHNFPM_02631 or BHNFPM_02821 or BHNFPM_03138 or BHNFPM_03709.
- H+ [extracellular space] + L-Histidine [extracellular space] → H+ [cytosol] + L-Histidine [cytosol]. L histidine reversible transport via proton symport, encoded by BHNFPM_01329 or BHNFPM_02244.
- 4-Amino-5-hydroxymethyl-2-methylpyrimidine [extracellular space] + ATP [cytosol] + H2O [cytosol] → 4-Amino-5-hydroxymethyl-2-methylpyrimidine [cytosol] + ADP [cytosol] + H+ [cytosol] + Phosphate [cytosol]. Hydroxymethl pyrimidine phosphate ABC transport, encoded by BHNFPM_03644.
- H+ [extracellular space] + Hydroquinone [extracellular space] ⇌ H+ [cytosol] + Hydroquinone [cytosol]. Hydroquinone transport inout via proton symport, no gene assigned.
- Indole 3 acetaldehyde [cytosol] ⇌ Indole 3 acetaldehyde [extracellular space]. Indoleacetaldehyde transport  extracellular, no gene assigned.
- ATP [cytosol] + H2O [cytosol] + L-Isoleucine [extracellular space] → ADP [cytosol] + H+ [cytosol] + L-Isoleucine [cytosol] + Phosphate [cytosol]. L-isoleucine transport via ABC system, encoded by BHNFPM_02631 or BHNFPM_02821 or BHNFPM_02891 or BHNFPM_02892 or (BHNFPM_03138 and BHNFPM_03709).
- H+ [extracellular space] + L-Isoleucine [extracellular space] → H+ [cytosol] + L-Isoleucine [cytosol]. L isoleucine reversible transport via proton symport, encoded by BHNFPM_01390 or BHNFPM_01661 or BHNFPM_03249.
- ATP [cytosol] + H2O [cytosol] + Myo-Inositol [extracellular space] → ADP [cytosol] + H+ [cytosol] + Myo-Inositol [cytosol] + Phosphate [cytosol]. Inositol transport in via ABC transport, encoded by BHNFPM_00916.
- H+ [extracellular space] + Myo-Inositol [extracellular space] → H+ [cytosol] + Myo-Inositol [cytosol]. Inositol transport in via proton symport, encoded by BHNFPM_03548.
- ATP [cytosol] + H2O [cytosol] + Potassium [extracellular space] → ADP [cytosol] + H+ [cytosol] + Potassium [cytosol] + Phosphate [cytosol]. Potassium ABC transporter (EC 3.6.3.10, 3.6.3.12), encoded by BHNFPM_03608 and BHNFPM_03609 and BHNFPM_03610.
- ATP [cytosol] + H2O [cytosol] + L-Leucine [extracellular space] → ADP [cytosol] + H+ [cytosol] + L-Leucine [cytosol] + Phosphate [cytosol]. L-leucine transport via ABC system, encoded by BHNFPM_02631 or BHNFPM_02821 or BHNFPM_02891 or BHNFPM_02892 or (BHNFPM_03138 and BHNFPM_03709).
- H+ [extracellular space] + L-Leucine [extracellular space] → H+ [cytosol] + L-Leucine [cytosol]. L leucine reversible transport via proton symport, encoded by BHNFPM_01661 or BHNFPM_03249.
- H+ [extracellular space] + Lipoate [extracellular space] → H+ [cytosol] + Lipoate [cytosol]. Lipoate transport via proton symport, encoded by BHNFPM_01654.
- ATP [cytosol] + H2O [cytosol] + Lysine-glutamine-glycine tripeptide [extracellular space] → ADP [cytosol] + H+ [cytosol] + Lysine-glutamine-glycine tripeptide [cytosol] + Phosphate [cytosol]. Tripeptide transport, encoded by BHNFPM_03285.
- H+ [extracellular space] + L-Lysine [cytosol] → H+ [cytosol] + L-Lysine [extracellular space]. L lysine transport out via proton antiport reversible, encoded by BHNFPM_00838 or BHNFPM_01126 or BHNFPM_03555.
- ATP [cytosol] + H2O [cytosol] + Maltotriose [extracellular space] → ADP [cytosol] + H+ [cytosol] + Maltotriose [cytosol] + Phosphate [cytosol]. Maltotriose transport via ABC system (EC 3.6.3), encoded by BHNFPM_01607 or (BHNFPM_01695 and BHNFPM_04338).
- ATP [cytosol] + H2O [cytosol] + Maltose [extracellular space] → ADP [cytosol] + H+ [cytosol] + Maltose [cytosol] + Phosphate [cytosol]. Maltose transport via ABC system (EC 3.6.3.19), encoded by BHNFPM_01523 or BHNFPM_01524 or BHNFPM_01607 or BHNFPM_01693 or (BHNFPM_01694 and BHNFPM_01695) or (BHNFPM_02258 and BHNFPM_03951 and BHNFPM_01524) or (BHNFPM_03952 and BHNFPM_03953 and BHNFPM_04338).
- Maltose [extracellular space] + Phosphoenolpyruvate [cytosol] → Maltose 6'-phosphate [cytosol] + Pyruvate [cytosol]. Maltose transport via PEP:Pyr PTS, encoded by (BHNFPM_00675 and BHNFPM_01824) or (BHNFPM_01825 and BHNFPM_00675 and BHNFPM_01824 and BHNFPM_04304).
- L-Malate [extracellular space] + Sodium [extracellular space] → L-Malate [cytosol] + Sodium [cytosol]. Namalate symporter, encoded by BHNFPM_03948.
- D-Mannose [extracellular space] + Phosphoenolpyruvate [cytosol] → D-Mannose 6-phosphate [cytosol] + Pyruvate [cytosol]. D-mannose transport via PEP:Pyr PTS, encoded by BHNFPM_00380 or (BHNFPM_00381 and BHNFPM_00602) or (BHNFPM_00603 and BHNFPM_00604 and BHNFPM_00675) or (BHNFPM_00380 and BHNFPM_01824 and BHNFPM_01825) or (BHNFPM_00381 and BHNFPM_03984 and BHNFPM_00380 and BHNFPM_01824).
- ATP [cytosol] + H2O [cytosol] + Melibiose [extracellular space] → ADP [cytosol] + H+ [cytosol] + Melibiose [cytosol] + Phosphate [cytosol]. Melibiose transport via ABC system (import), encoded by BHNFPM_04338.
- ATP [cytosol] + H2O [cytosol] + L-Methionine Sulfoxide [extracellular space] → ADP [cytosol] + H+ [cytosol] + L-Methionine Sulfoxide [cytosol] + Phosphate [cytosol]. L-Methionine S-oxide transport via ABC system, encoded by BHNFPM_01055 or BHNFPM_03502.
- ATP [cytosol] + H2O [cytosol] + L-methionine-R-sulfoxide [extracellular space] → ADP [cytosol] + H+ [cytosol] + L-methionine-R-sulfoxide [cytosol] + Phosphate [cytosol]. L-Methionine R-oxide transport via ABC system, encoded by BHNFPM_01055 or BHNFPM_03502.
- ATP [cytosol] + H2O [cytosol] + L methionine R oxide [extracellular space] → ADP [cytosol] + H+ [cytosol] + L methionine R oxide [cytosol] + Phosphate [cytosol]. L methionine R oxide transport via ABC system, encoded by BHNFPM_03502 or (BHNFPM_03503 and BHNFPM_03504 and BHNFPM_04392).
- ATP [cytosol] + H2O [cytosol] + L Methionine S oxide [extracellular space] → ADP [cytosol] + H+ [cytosol] + L Methionine S oxide [cytosol] + Phosphate [cytosol]. L methionine S oxide transport via ABC system, encoded by BHNFPM_03502 or (BHNFPM_03503 and BHNFPM_03504 and BHNFPM_04392).
- ATP [cytosol] + H2O [cytosol] + L-Methionine [extracellular space] → ADP [cytosol] + H+ [cytosol] + L-Methionine [cytosol] + Phosphate [cytosol]. L-methionine transport via ABC system, encoded by BHNFPM_01055 or BHNFPM_01056 or BHNFPM_01057 or BHNFPM_02631 or BHNFPM_02821 or BHNFPM_03138 or (BHNFPM_03502 and BHNFPM_03503) or (BHNFPM_03503 and BHNFPM_03504) or (BHNFPM_03502 and BHNFPM_01055 and BHNFPM_03503) or (BHNFPM_01055 and BHNFPM_03503 and BHNFPM_03504) or (BHNFPM_03504 and BHNFPM_03709 and BHNFPM_04392).
- Fumarate [extracellular space] + Sodium [extracellular space] → Fumarate [cytosol] + Sodium [cytosol]. Na+/fumarate symporter, encoded by BHNFPM_03948.
- Magnesium [cytosol] ⇌ Magnesium [extracellular space]. Magnesium transport in/out via permease (no H+), encoded by BHNFPM_01745 or BHNFPM_01828 or BHNFPM_03393 or BHNFPM_03774.
- D-Mannitol [extracellular space] + Phosphoenolpyruvate [cytosol] → D-Mannitol 1-phosphate [cytosol] + Pyruvate [cytosol]. Mannitol transport via PEP:Pyr PTS, encoded by BHNFPM_01191 or (BHNFPM_01191 and BHNFPM_01824) or (BHNFPM_01825 and BHNFPM_01191 and BHNFPM_01824).
- ATP [cytosol] + H2O [cytosol] + Manganese [extracellular space] → ADP [cytosol] + H+ [cytosol] + Manganese [cytosol] + Phosphate [cytosol]. Manganese transport via ABC system (EC 3.6.3.35), encoded by BHNFPM_02639 or (BHNFPM_02640 and BHNFPM_02641 and BHNFPM_02642 and BHNFPM_03747).
- H+ [extracellular space] + Manganese [extracellular space] → H+ [cytosol] + Manganese [cytosol]. Manganese transport in via proton symport, encoded by BHNFPM_04380.
- ATP [cytosol] + H2O [cytosol] + Methanesulfonate [extracellular space] → ADP [cytosol] + H+ [cytosol] + Methanesulfonate [cytosol] + Phosphate [cytosol]. Methanesulfonate transport via ABC system, encoded by BHNFPM_03336.
- 2 H+ [extracellular space] + Sodium [cytosol] → 2 H+ [cytosol] + Sodium [extracellular space]. Sodium proton antiporter (H:NA is 2), encoded by BHNFPM_01322 or (BHNFPM_01326 and BHNFPM_01322 and BHNFPM_03451).
- H+ [periplasm] + Ammonium [periplasm] → H+ [cytosol] + Ammonium [cytosol]. Ammonia ireversible transport (periplasm), encoded by BHNFPM_01689.
- ATP [cytosol] + H2O [cytosol] + Nickel [extracellular space] → ADP [cytosol] + H+ [cytosol] + Nickel [cytosol] + Phosphate [cytosol]. Nickel transport via ABC system (EC 3.6.3.24), encoded by BHNFPM_01057 or BHNFPM_03967 or (BHNFPM_03968 and BHNFPM_03969) or (BHNFPM_03968 and BHNFPM_03970).
- H+ [extracellular space] + L-Phenylalanine [extracellular space] → H+ [cytosol] + L-Phenylalanine [cytosol]. L phenylalanine reversible transport via proton symport, encoded by BHNFPM_02244.
- ATP [cytosol] + H2O [cytosol] + Phosphate [extracellular space] → ADP [cytosol] + H+ [cytosol] + 2 Phosphate [cytosol]. Phosphate transport via ABC system (EC 3.6.3.27), encoded by BHNFPM_02929 and BHNFPM_02930 and BHNFPM_02931 and BHNFPM_02932 and BHNFPM_02933.
- 3 Sodium [extracellular space] + Phosphate [extracellular space] → 3 Sodium [cytosol] + Phosphate [cytosol]. Phosphate transport in/out via three Na+ symporter, encoded by BHNFPM_02983.
- ATP [cytosol] + H2O [cytosol] + Proline-histidine-glutamine tripeptide [extracellular space] → ADP [cytosol] + H+ [cytosol] + Phosphate [cytosol] + Proline-histidine-glutamine tripeptide [cytosol]. Tripeptide Opp3 transport, encoded by BHNFPM_01722 and BHNFPM_01723 and BHNFPM_01724 and BHNFPM_01725 and BHNFPM_01726.
- ATP [cytosol] + H2O [cytosol] + L-Proline [extracellular space] → ADP [cytosol] + H+ [cytosol] + Phosphate [cytosol] + L-Proline [cytosol]. L-proline transport via ABC system, encoded by BHNFPM_02631 or BHNFPM_02821 or BHNFPM_03138 or BHNFPM_03617 or (BHNFPM_03618 and BHNFPM_03709).
- ATP [cytosol] + H2O [cytosol] + Putrescine [extracellular space] → ADP [cytosol] + H+ [cytosol] + Phosphate [cytosol] + Putrescine [cytosol]. Putrescine transport via ABC system (EC 3.6.3.31), encoded by BHNFPM_00319 or BHNFPM_00571 or BHNFPM_00573 or BHNFPM_00575 or (BHNFPM_00915 and BHNFPM_00571) or (BHNFPM_00916 and BHNFPM_00571) or (BHNFPM_00916 and BHNFPM_03709 and BHNFPM_03848).
- Agmatine [periplasm] + Putrescine [cytosol] ⇌ Agmatine [cytosol] + Putrescine [periplasm]. Agmatine/putrescine antiporter (periplasm), encoded by BHNFPM_02244.
- H+ [extracellular space] + Riboflavin C17H20N4O6 [extracellular space] → H+ [cytosol] + Riboflavin C17H20N4O6 [cytosol]. Riboflavin transport in via proton symport, encoded by BHNFPM_00186 and BHNFPM_00187 and BHNFPM_00188 and BHNFPM_02754.
- Phosphoenolpyruvate [cytosol] + Salicin [extracellular space] → Pyruvate [cytosol] + Salicin 6-phosphate [cytosol]. Salicin transport via PEP:Pyr PTS, encoded by (BHNFPM_01824 and BHNFPM_01825) or (BHNFPM_01824 and BHNFPM_01825 and BHNFPM_04420).
- ATP [cytosol] + H2O [cytosol] + Serine-glutamine-glycine tripeptide [extracellular space] → ADP [cytosol] + H+ [cytosol] + Phosphate [cytosol] + Serine-glutamine-glycine tripeptide [cytosol]. Tripeptide transport, encoded by BHNFPM_01722 or (BHNFPM_01723 and BHNFPM_01724 and BHNFPM_01725 and BHNFPM_01726 and BHNFPM_03285).
- H+ [extracellular space] + L-Serine [extracellular space] → H+ [cytosol] + L-Serine [cytosol]. L serine reversible transport via proton symport, encoded by BHNFPM_00872 or BHNFPM_04405.
- ATP [cytosol] + H2O [cytosol] + Iron bound extracellular staphyloferrin A [extracellular space] → ADP [cytosol] + Fe2+ [cytosol] + H+ [cytosol] + Phosphate [cytosol] + Staphyloferrin A [cytosol]. Siderophore Mediated Iron Acquisition: Staphyloferrin B transport via ABC, encoded by BHNFPM_01444.
- ATP [cytosol] + H2O [cytosol] + Staphyloferrin A [cytosol] → ADP [cytosol] + H+ [cytosol] + Phosphate [cytosol] + Staphyloferrin A [extracellular space]. Siderophore Mediated Iron Acquisition: Staphyloferrin A export, encoded by BHNFPM_01444.
- Staphyloferrin A [cytosol] → Staphyloferrin A [extracellular space]. STFRNAt, encoded by BHNFPM_01134.
- H+ [extracellular space] + Sulfate [extracellular space] → H+ [cytosol] + Sulfate [cytosol]. Sulfate transport in via proton symport, encoded by BHNFPM_02151 or BHNFPM_02418.
- ATP [cytosol] + H2O [cytosol] + Spermidine [extracellular space] → ADP [cytosol] + H+ [cytosol] + Phosphate [cytosol] + Spermidine [cytosol]. Spermidine transport via ABC system (EC 3.6.3.31), encoded by BHNFPM_00571 or BHNFPM_00573 or (BHNFPM_00575 and BHNFPM_00571) or (BHNFPM_00915 and BHNFPM_00916 and BHNFPM_03848).
- Phosphoenolpyruvate [cytosol] + Sucrose [extracellular space] → Pyruvate [cytosol] + Sucrose 6-phosphate [cytosol]. Sucrose transport via PEP:Pyr PTS, encoded by BHNFPM_01341 or BHNFPM_01824 or (BHNFPM_01824 and BHNFPM_01825) or (BHNFPM_01824 and BHNFPM_01825 and BHNFPM_03880).
- ATP [cytosol] + H2O [cytosol] + Sulfate [extracellular space] → ADP [cytosol] + H+ [cytosol] + Phosphate [cytosol] + Sulfate [cytosol]. Sulfate transport via ABC system (EC 3.6.3.25), encoded by BHNFPM_00319 or BHNFPM_00536 or (BHNFPM_00575 and BHNFPM_00678 and BHNFPM_00679 and BHNFPM_00680).
- Sulfur [extracellular space] ⇌ Sulfur [cytosol]. Sulfur diffusion, spontaneous (no gene).
- ATP [cytosol] + H2O [cytosol] + Taurine [extracellular space] → ADP [cytosol] + H+ [cytosol] + Phosphate [cytosol] + Taurine [cytosol]. Taurine transport via ABC system (EC 3.6.3.36), encoded by BHNFPM_00261 or BHNFPM_00262 or BHNFPM_01589 or BHNFPM_03335 or (BHNFPM_03336 and BHNFPM_00261).
- H+ [extracellular space] + Thymidine [extracellular space] → H+ [cytosol] + Thymidine [cytosol]. Thymidine transport in via proton symport, encoded by BHNFPM_01784.
- ATP [cytosol] + H2O [cytosol] + Thiamin [extracellular space] → ADP [cytosol] + H+ [cytosol] + Phosphate [cytosol] + Thiamin [cytosol]. Thiamine transport via ABC system, encoded by BHNFPM_03644.
- H+ [extracellular space] + L-Threonine [extracellular space] → H+ [cytosol] + L-Threonine [cytosol]. L threonine reversible transport via proton symport, encoded by BHNFPM_00483.
- Phosphoenolpyruvate [cytosol] + Trehalose [extracellular space] → Pyruvate [cytosol] + Alpha,alpha'-Trehalose 6-phosphate [cytosol]. Trehalose transport via PEP:Pyr PTS (EC 2.7.1.69), encoded by BHNFPM_01824 or BHNFPM_01825 or (BHNFPM_01824 and BHNFPM_04059) or (BHNFPM_01824 and BHNFPM_04059 and BHNFPM_04304).
- H+ [extracellular space] + L-Tryptophan [extracellular space] → H+ [cytosol] + L-Tryptophan [cytosol]. L tryptophan reversible transport via proton symport, encoded by BHNFPM_01638 or BHNFPM_02244.
- H+ [extracellular space] + Thiosulfate [extracellular space] → H+ [cytosol] + Thiosulfate [cytosol]. Thiosulfate permease, encoded by BHNFPM_01659.
- ATP [cytosol] + H2O [cytosol] + Thiosulfate [extracellular space] → ADP [cytosol] + H+ [cytosol] + Phosphate [cytosol] + Thiosulfate [cytosol]. Thiosulfate transport via ABC system (EC 3.6.3.25), encoded by BHNFPM_00319 or BHNFPM_00536.
- H+ [extracellular space] + L-Tyrosine [extracellular space] → H+ [cytosol] + L-Tyrosine [cytosol]. L tyrosine reversible transport via proton symport, encoded by BHNFPM_02244.
- H+ [extracellular space] + Urate [extracellular space] → H+ [cytosol] + Urate [cytosol]. Urate permease, encoded by BHNFPM_02408.
- H+ [extracellular space] + Uracil [extracellular space] → H+ [cytosol] + Uracil [cytosol]. Uracil transport in via proton symport, encoded by BHNFPM_01963 or BHNFPM_02353.
- ATP [cytosol] + H2O [cytosol] + L-Valine [extracellular space] → ADP [cytosol] + H+ [cytosol] + Phosphate [cytosol] + L-Valine [cytosol]. L-valine transport via ABC system, encoded by BHNFPM_02631 or BHNFPM_02821 or BHNFPM_02891 or BHNFPM_02892 or (BHNFPM_03138 and BHNFPM_03709).
- H+ [extracellular space] + L-Valine [extracellular space] → H+ [cytosol] + L-Valine [cytosol]. L valine reversible transport via proton symport, encoded by BHNFPM_01661 or BHNFPM_03249.
- H+ [extracellular space] + Xanthine [extracellular space] → H+ [cytosol] + Xanthine [cytosol]. Xanthine transport in via proton symport, encoded by BHNFPM_02353 or BHNFPM_02408.
- ATP [cytosol] + H2O [cytosol] + D-Xylose [extracellular space] → ADP [cytosol] + H+ [cytosol] + Phosphate [cytosol] + D-Xylose [cytosol]. D-xylose transport via ABC system, encoded by (BHNFPM_01088 and BHNFPM_01489) or (BHNFPM_01490 and BHNFPM_02094 and BHNFPM_04181).
- H+ [extracellular space] + D-Xylose [extracellular space] → H+ [cytosol] + D-Xylose [cytosol]. D-xylose transport in via proton symport, encoded by BHNFPM_03952.
- Folate [extracellular space] → Folate [cytosol]. Facilitated diffusion, encoded by BHNFPM_00186 and BHNFPM_00187 and BHNFPM_00188.
- R Acetoin [extracellular space] + ATP [cytosol] + H2O [cytosol] → R Acetoin [cytosol] + ADP [cytosol] + H+ [cytosol] + Phosphate [cytosol]. Acetoin transport via ABC system, encoded by BHNFPM_00257 or (BHNFPM_03056 and BHNFPM_03842 and BHNFPM_03843).
- R Acetoin [cytosol] + ATP [cytosol] + H2O [cytosol] → R Acetoin [extracellular space] + ADP [cytosol] + H+ [cytosol] + Phosphate [cytosol]. Acetoin efflux  via ABC system, encoded by BHNFPM_00257 and BHNFPM_03056 and BHNFPM_03843.
- ATP [cytosol] + Calcium [cytosol] + H2O [cytosol] → ADP [cytosol] + Calcium [extracellular space] + H+ [cytosol] + Phosphate [cytosol]. Calcium efflux  via ABC system (EC 3.6.3.8), encoded by BHNFPM_01973.
- Calcium [extracellular space] + Citrate [extracellular space] + H+ [extracellular space] → Calcium [cytosol] + Citrate [cytosol] + H+ [cytosol]. Citrate transport in via Ca complex, encoded by BHNFPM_03999.
- Calcium [cytosol] + H+ [extracellular space] → Calcium [extracellular space] + H+ [cytosol]. Calcium transport inout via proton antiporter, encoded by BHNFPM_00695.
- Co2+ [cytosol] ⇌ Co2+ [extracellular space]. Cobalt (Co+2) transport via diffusion (extracellular to cytoplasm), encoded by BHNFPM_03774.
- ATP [cytosol] + Co2+ [extracellular space] + H2O [cytosol] → ADP [cytosol] + Co2+ [cytosol] + H+ [cytosol] + Phosphate [cytosol]. Cobalt transport via ABC system, encoded by BHNFPM_00186 or BHNFPM_00187 or BHNFPM_00188 or (BHNFPM_03644 and BHNFPM_03709 and BHNFPM_03967).
- Sodium [extracellular space] + Succinate [extracellular space] → Sodium [cytosol] + Succinate [cytosol]. Na+/succinate symporter, encoded by BHNFPM_03948.
- Succinate [cytosol] + L-tartrate [extracellular space] ⇌ Succinate [extracellular space] + L-tartrate [cytosol]. Tartrate/succinate antiporter, no gene assigned.
- ATP [cytosol] + H2O [cytosol] + D-Methionine [extracellular space] → ADP [cytosol] + H+ [cytosol] + D-Methionine [cytosol] + Phosphate [cytosol]. D-methionine transport via ABC system, encoded by BHNFPM_01055 or BHNFPM_01056 or (BHNFPM_01057 and BHNFPM_01306) or (BHNFPM_03502 and BHNFPM_03503 and BHNFPM_03504) or (BHNFPM_01055 and BHNFPM_03837 and BHNFPM_04392).
- H+ [extracellular space] + D-Methionine [cytosol] → H+ [cytosol] + D-Methionine [extracellular space]. Methionine antiporter, encoded by BHNFPM_00296.
- ATP [cytosol] + H2O [cytosol] + Molybdate [extracellular space] → ADP [cytosol] + H+ [cytosol] + Molybdate [cytosol] + Phosphate [cytosol]. Molybdate transport via ABC system (EC 3.6.3.29), encoded by BHNFPM_00536.
- ATP [cytosol] + H2O [cytosol] + Molybdate [cytosol] → ADP [cytosol] + H+ [cytosol] + Molybdate [extracellular space] + Phosphate [cytosol]. T06232b (EC 3.6.3.29), no gene assigned.
- ATP [cytosol] + H2O [cytosol] + D-Ribose [extracellular space] → ADP [cytosol] + H+ [cytosol] + Phosphate [cytosol] + D-Ribose [cytosol]. D-ribose transport via ABC system (EC 3.6.3.17), encoded by BHNFPM_00510 or BHNFPM_00511 or (BHNFPM_00512 and BHNFPM_00513) or (BHNFPM_01086 and BHNFPM_01088) or (BHNFPM_02092 and BHNFPM_02094 and BHNFPM_03709) or (BHNFPM_03951 and BHNFPM_00511 and BHNFPM_03952) or (BHNFPM_03953 and BHNFPM_04180 and BHNFPM_04181 and BHNFPM_04182).
- ATP [cytosol] + H2O [cytosol] + D-Ribose [cytosol] → ADP [cytosol] + H+ [cytosol] + Phosphate [cytosol] + D-Ribose [extracellular space]. D ribose transport out via ABC system, encoded by BHNFPM_00510 and BHNFPM_00511 and BHNFPM_00512 and BHNFPM_00513.
- H+ [extracellular space] + Potassium [extracellular space] + Zinc [cytosol] → H+ [cytosol] + Potassium [cytosol] + Zinc [extracellular space]. Zinc transport out via antiport, encoded by BHNFPM_03641.
- ATP [cytosol] + H2O [cytosol] + Zinc [extracellular space] → ADP [cytosol] + H+ [cytosol] + Phosphate [cytosol] + Zinc [cytosol]. Zinc transport via ABC system (EC 3.6.3.5), encoded by BHNFPM_00507 or BHNFPM_00626 or BHNFPM_01197 or BHNFPM_02947 or (BHNFPM_02948 and BHNFPM_03347 and BHNFPM_03967).